A KEGG organism pathway
Organism: Staphylococcus xylosus C2a (Prokaryotes > Bacteria > Bacilli > Staphylococcus)
The steps and any description are KEGG's general ones. This genome's genes are matched to them by orthology.

Reactions:
  (S)-3-Hydroxyhexadecanoyl-CoA <=> 3-Oxopalmitoyl-CoA. (S)-3-Hydroxyhexadecanoyl-CoA + NAD+ <=> 3-Oxopalmitoyl-CoA + NADH + H+ (R04737, EC 1.1.1.35). Catalysed by 3-hydroxyacyl-CoA dehydrogenase: SXYL_02653.
  3-Oxopalmitoyl-CoA <=> Tetradecanoyl-CoA + Acetyl-CoA. Tetradecanoyl-CoA + Acetyl-CoA <=> CoA + 3-Oxopalmitoyl-CoA (R03991, EC 2.3.1.16). Catalysed by acetyl-CoA acyltransferase: SXYL_02652.
  (S)-3-Hydroxytetradecanoyl-CoA <=> 3-Oxotetradecanoyl-CoA. (S)-3-Hydroxytetradecanoyl-CoA + NAD+ <=> 3-Oxotetradecanoyl-CoA + NADH (R04739, EC 1.1.1.35). Catalysed by 3-hydroxyacyl-CoA dehydrogenase: SXYL_02653.
  3-Oxotetradecanoyl-CoA <=> Lauroyl-CoA + Acetyl-CoA. Lauroyl-CoA + Acetyl-CoA <=> CoA + 3-Oxotetradecanoyl-CoA (R03858, EC 2.3.1.16). Catalysed by acetyl-CoA acyltransferase: SXYL_02652.
  (S)-3-Hydroxydodecanoyl-CoA <=> 3-Oxododecanoyl-CoA. (S)-3-Hydroxydodecanoyl-CoA + NAD+ <=> 3-Oxododecanoyl-CoA + NADH + H+ (R04741, EC 1.1.1.35). Catalysed by 3-hydroxyacyl-CoA dehydrogenase: SXYL_02653.
  3-Oxododecanoyl-CoA <=> Decanoyl-CoA + Acetyl-CoA. Decanoyl-CoA + Acetyl-CoA <=> CoA + 3-Oxododecanoyl-CoA (R04742, EC 2.3.1.16). Catalysed by acetyl-CoA acyltransferase: SXYL_02652.
  (S)-Hydroxydecanoyl-CoA <=> 3-Oxodecanoyl-CoA. (S)-Hydroxydecanoyl-CoA + NAD+ <=> 3-Oxodecanoyl-CoA + NADH + H+ (R04743, EC 1.1.1.35). Catalysed by 3-hydroxyacyl-CoA dehydrogenase: SXYL_02653.
  3-Oxodecanoyl-CoA <=> Octanoyl-CoA + Acetyl-CoA. Octanoyl-CoA + Acetyl-CoA <=> CoA + 3-Oxodecanoyl-CoA (R03778, EC 2.3.1.16). Catalysed by acetyl-CoA acyltransferase: SXYL_02652.
  (S)-3-Hydroxyoctanoyl-CoA <=> 3-Oxooctanoyl-CoA. (S)-3-Hydroxyoctanoyl-CoA + NAD+ <=> 3-Oxooctanoyl-CoA + NADH + H+ (R04745, EC 1.1.1.35). Catalysed by 3-hydroxyacyl-CoA dehydrogenase: SXYL_02653.
  3-Oxooctanoyl-CoA <=> Hexanoyl-CoA + Acetyl-CoA. Hexanoyl-CoA + Acetyl-CoA <=> CoA + 3-Oxooctanoyl-CoA (R04747, EC 2.3.1.16). Catalysed by acetyl-CoA acyltransferase: SXYL_02652.
  (S)-Hydroxyhexanoyl-CoA <=> 3-Oxohexanoyl-CoA. (S)-Hydroxyhexanoyl-CoA + NAD+ <=> 3-Oxohexanoyl-CoA + NADH + H+ (R04748, EC 1.1.1.35). Catalysed by 3-hydroxyacyl-CoA dehydrogenase: SXYL_02653.
  3-Oxohexanoyl-CoA <=> Butanoyl-CoA + Acetyl-CoA. Acetyl-CoA + Butanoyl-CoA <=> CoA + 3-Oxohexanoyl-CoA (R01177, EC 2.3.1.16, 2.3.1.9). Catalysed by acetyl-CoA C-acetyltransferase: mvaC (SXYL_00359), vraB (SXYL_02274); acetyl-CoA acyltransferase: SXYL_02652.
  (S)-3-Hydroxybutanoyl-CoA <=> Acetoacetyl-CoA. (S)-3-Hydroxybutanoyl-CoA + NAD+ <=> Acetoacetyl-CoA + NADH + H+ (R01975, EC 1.1.1.35). Catalysed by 3-hydroxyacyl-CoA dehydrogenase: SXYL_02653.
  Acetoacetyl-CoA <=> Acetyl-CoA. 2 Acetyl-CoA <=> CoA + Acetoacetyl-CoA (R00238, EC 2.3.1.16, 2.3.1.9). Catalysed by acetyl-CoA C-acetyltransferase: mvaC, vraB; acetyl-CoA acyltransferase: SXYL_02652.
  Hexadecanoic acid <=> Palmitoyl-CoA. ATP + Hexadecanoic acid + CoA <=> AMP + Palmitoyl-CoA + Diphosphate (R01280, EC 6.2.1.3). Catalysed by long-chain-fatty-acid---CoA ligase: SXYL_02655, vraA (SXYL_02275).
  Glutaryl-CoA => Crotonoyl-CoA. Glutaryl-CoA + FAD <=> FADH2 + Crotonoyl-CoA + CO2 (R02487, EC 1.3.8.6). Catalysed by glutaryl-CoA dehydrogenase: SXYL_02654.
  Aldehyde <=> Fatty acid. Aldehyde + NAD+ + H2O <=> Fatty acid + NADH + H+ (R00631, EC 1.2.1.3). Catalysed by aldehyde dehydrogenase (NAD+): SXYL_02614, SXYL_00811.

Name of this pathway: Fatty acid degradation - Staphylococcus xylosus C2a
KEGG pathway sxo00071
Class: Metabolism > Lipid metabolism

Modules complete in this genome:
  beta-Oxidation, acyl-CoA synthesis (M00086)
